# Pantothenate and CoA biosynthesis - Francisella hispaniensis FSC454
KEGG pathway fhi00770
Organism: Francisella hispaniensis FSC454 (Prokaryotes > Bacteria > other Gammaproteobacteria > Francisella)
Projected from a reference pathway through KEGG orthologs, so not all of it need apply to this organism.
Class: Metabolism > Metabolism of cofactors and vitamins

Coenzyme A biosynthesis, pantothenate => CoA (module M00120, complete in this genome)
1) Pantothenate => D-4'-Phosphopantothenate. ATP + Pantothenate <=> ADP + D-4'-Phosphopantothenate (R03018, EC 2.7.1.33). Catalysed by type III pantothenate kinase: FSC454_08280.
2) D-4'-Phosphopantothenate => (R)-4'-Phosphopantothenoyl-L-cysteine. CTP + D-4'-Phosphopantothenate + L-Cysteine <=> CMP + Diphosphate + (R)-4'-Phosphopantothenoyl-L-cysteine (R04231, EC 6.3.2.5). Catalysed by phosphopantothenoylcysteine decarboxylase / phosphopantothenate---cysteine ligase: FSC454_04535.
3) (R)-4'-Phosphopantothenoyl-L-cysteine => Pantetheine 4'-phosphate. (R)-4'-Phosphopantothenoyl-L-cysteine <=> Pantetheine 4'-phosphate + CO2 (R03269, EC 4.1.1.36). Catalysed by phosphopantothenoylcysteine decarboxylase / phosphopantothenate---cysteine ligase: FSC454_04535.
4) Pantetheine 4'-phosphate <=> Dephospho-CoA. ATP + Pantetheine 4'-phosphate <=> Diphosphate + Dephospho-CoA (R03035, EC 2.7.7.3). Catalysed by pantetheine-phosphate adenylyltransferase: FSC454_04710.
5) Dephospho-CoA => CoA. ATP + Dephospho-CoA <=> ADP + CoA (R00130, EC 2.7.1.24). Catalysed by dephospho-CoA kinase: FSC454_07685.

Pantothenate biosynthesis, valine/L-aspartate => pantothenate (module M00119, partly present)
1) L-Valine <=> 3-Methyl-2-oxobutanoic acid. L-Valine + 2-Oxoglutarate <=> 3-Methyl-2-oxobutanoic acid + L-Glutamate (R01214, EC 2.6.1.42). Catalysed by branched-chain amino acid aminotransferase: FSC454_00195.
2) 3-Methyl-2-oxobutanoic acid => 2-Dehydropantoate. 5,10-Methylenetetrahydrofolate + 3-Methyl-2-oxobutanoic acid + H2O <=> Tetrahydrofolate + 2-Dehydropantoate (R01226, EC 2.1.2.11). Catalysed by 3-methyl-2-oxobutanoate hydroxymethyltransferase: FSC454_03140.
3) 2-Dehydropantoate <=> (R)-Pantoate. (R)-Pantoate + NADP+ <=> 2-Dehydropantoate + NADPH + H+ (R02472, EC 1.1.1.169). Catalysed by 2-dehydropantoate 2-reductase: FSC454_03145.
4) New starting compound: L-Aspartate => beta-Alanine. L-Aspartate <=> beta-Alanine + CO2 (R00489, EC 4.1.1.11). Catalysed by aspartate 1-decarboxylase: FSC454_03130.
5) (R)-Pantoate + beta-Alanine => Pantothenate. ATP + (R)-Pantoate + beta-Alanine <=> AMP + Diphosphate + Pantothenate (R02473, EC 6.3.2.1). Catalysed by pantoate--beta-alanine ligase: FSC454_03135.

Further reactions
  CoA + Apo-[acyl-carrier protein] => Acyl-carrier protein + Adenosine 3',5'-bisphosphate. CoA + Apo-[acyl-carrier protein] <=> Adenosine 3',5'-bisphosphate + Acyl-carrier protein (R01625, EC 2.7.8.-). Catalysed by 4'-phosphopantetheinyl transferase: FSC454_08830.
  Pyruvate => (S)-2-Acetolactate. (S)-2-Acetolactate + CO2 <=> 2 Pyruvate (R00226, EC 2.2.1.6). Catalysed by acetolactate synthase I/II/III large subunit: FSC454_05950; acetolactate synthase I/III small subunit: FSC454_05945.
  (S)-2-Acetolactate => (R)-2,3-Dihydroxy-3-methylbutanoate. (R)-2,3-Dihydroxy-3-methylbutanoate + NADP+ <=> (S)-2-Acetolactate + NADPH + H+ (R04439, EC 1.1.1.86). Catalysed by ketol-acid reductoisomerase: FSC454_05940.
  (R)-2,3-Dihydroxy-3-methylbutanoate => 3-Methyl-2-oxobutanoic acid. (R)-2,3-Dihydroxy-3-methylbutanoate <=> 3-Methyl-2-oxobutanoic acid + H2O (R04441, EC 4.2.1.9). Catalysed by dihydroxy-acid dehydratase: FSC454_05955.
  Pantetheine => Pantetheine 4'-phosphate. ATP + Pantetheine <=> ADP + Pantetheine 4'-phosphate (R02971, EC 2.7.1.33). Catalysed by type III pantothenate kinase: FSC454_08280.
  N-((R)-Pantothenoyl)-L-cysteine => (R)-4'-Phosphopantothenoyl-L-cysteine. ATP + N-((R)-Pantothenoyl)-L-cysteine <=> ADP + (R)-4'-Phosphopantothenoyl-L-cysteine (R04391, EC 2.7.1.33). Catalysed by type III pantothenate kinase: FSC454_08280.

Modules complete in this genome
  Valine/isoleucine biosynthesis, pyruvate => valine / 2-oxobutanoate => isoleucine (M00019)
  Coenzyme A biosynthesis, pantothenate => CoA (M00120)
